Salmonella_KBase_DEMETER (hzauzqy/Exogenous-Nutrients): Thiamine metabolism
Organism: an organism or community that the file does not name
8 reactions and 7 genes.

reaction | equation | compartment | EC | gene rule | PMID
AMPMS2: 4-amino-2-methyl-5-phosphomethylpyrimidine synthetase | 5-amino-1-(5-phospho-D-ribosyl)imidazole + H2O + NAD+ → 4-Amino-2-methyl-5-phosphomethylpyrimidine + 2 Formate + 3 H+ + NADH | cytosol | - | Salmonella_bongori_N268_08.fna_assembly.RAST.CDS.4214 | -
PMPK: phosphomethylpyrimidine kinase | 4-Amino-2-methyl-5-phosphomethylpyrimidine + ATP → 2-Methyl-4-amino-5-hydroxymethylpyrimidine diphosphate + ADP | cytosol | 2.7.4.7 | Salmonella_bongori_N268_08.fna_assembly.RAST.CDS.2305 | -
TMPPP: thiamine-phosphate diphosphorylase | 2-Methyl-4-amino-5-hydroxymethylpyrimidine diphosphate + 4-Methyl-5-(2-phosphoethyl)-thiazole + H+ → Diphosphate + Thiamin monophosphate | cytosol | 2.5.1.3 | Salmonella_bongori_N268_08.fna_assembly.RAST.CDS.4213 | -
TMPK: thiamine-phosphate kinase | ATP + Thiamin monophosphate → ADP + Thiamine diphosphate | cytosol | 2.7.4.16 | Salmonella_bongori_N268_08.fna_assembly.RAST.CDS.379 | -
AMPMS3: 4-amino-2-methyl-5-phosphomethylpyrimidine synthetase | 5-amino-1-(5-phospho-D-ribosyl)imidazole + S-Adenosyl-L-methionine → 4-Amino-2-methyl-5-phosphomethylpyrimidine + carbon monoxide + 5-Deoxyadenosine + Formate + 2 H+ + L-methionine | cytosol | - | Salmonella_bongori_N268_08.fna_assembly.RAST.CDS.4214 | -
HETZK: hydroxyethylthiazole kinase | 4-Methyl-5-(2-hydroxyethyl)-thiazole + ATP → 4-Methyl-5-(2-phosphoethyl)-thiazole + ADP + H+ | cytosol | 2.7.1.50 | Salmonella_bongori_N268_08.fna_assembly.RAST.CDS.2306 | -
HMPK1: hydroxymethylpyrimidine kinase (ATP) | 4-Amino-5-hydroxymethyl-2-methylpyrimidine + ATP → 4-Amino-2-methyl-5-phosphomethylpyrimidine + ADP + H+ | cytosol | 2.7.1.49 | Salmonella_bongori_N268_08.fna_assembly.RAST.CDS.2305 | -
TMK: thiamine kinase | ATP + Thiamin → ADP + H+ + Thiamin monophosphate | cytosol | 2.7.1.89 | Salmonella_bongori_N268_08.fna_assembly.RAST.CDS.1165 or Salmonella_bongori_N268_08.fna_assembly.RAST.CDS.1166 | -